A KEGG organism pathway
Organism: Vagococcus hydrophili (Prokaryotes > Bacteria > Bacilli > Vagococcus)
Projected from a reference pathway through KEGG orthologs, so not all of it need apply to this organism.

[Reaction sequence 1]
1. Pyruvate + Thiamin diphosphate => 2-(alpha-Hydroxyethyl)thiamine diphosphate. Pyruvate + Thiamin diphosphate <=> 2-(alpha-Hydroxyethyl)thiamine diphosphate + CO2 (R00014, EC 1.2.4.1, 2.2.1.6). Catalysed by pyruvate dehydrogenase E1 component subunit alpha: pdhA (G7082_10510), pdhA (G7082_12770); pyruvate dehydrogenase E1 component subunit beta: G7082_10515, G7082_12765; acetolactate synthase I/II/III large subunit: alsS (G7082_13850).
2. 2-(alpha-Hydroxyethyl)thiamine diphosphate + Enzyme N6-(lipoyl)lysine <=> [Dihydrolipoyllysine-residue acetyltransferase] S-acetyldihydrolipoyllysine + Thiamin diphosphate (R03270, EC 1.2.4.1). Catalysed by pyruvate dehydrogenase E1 component subunit alpha: pdhA; pyruvate dehydrogenase E1 component subunit beta: G7082_10515, G7082_12765.
3. [Dihydrolipoyllysine-residue acetyltransferase] S-acetyldihydrolipoyllysine => Acetyl-CoA + Enzyme N6-(dihydrolipoyl)lysine. Acetyl-CoA + Enzyme N6-(dihydrolipoyl)lysine <=> CoA + [Dihydrolipoyllysine-residue acetyltransferase] S-acetyldihydrolipoyllysine (R02569, EC 2.3.1.12). Catalysed by pyruvate dehydrogenase E2 component (dihydrolipoyllysine-residue acetyltransferase): G7082_01295, G7082_10520, G7082_12760.
* Alternative to steps 1-3: Pyruvate => Acetyl-CoA. Pyruvate + CoA + NAD+ <=> Acetyl-CoA + CO2 + NADH + H+ (R00209, EC 1.2.1.104). Catalysed by pyruvate dehydrogenase E1 component subunit alpha: pdhA; pyruvate dehydrogenase E1 component subunit beta: G7082_10515, G7082_12765; dihydrolipoyl dehydrogenase: lpdA (G7082_01310), lpdA (G7082_10525), lpdA (G7082_12780), lpdA (G7082_14715); pyruvate dehydrogenase E2 component (dihydrolipoyllysine-residue acetyltransferase): G7082_01295, G7082_10520, G7082_12760. Alternatively: 2 Reduced ferredoxin + Acetyl-CoA + CO2 + 2 H+ <=> 2 Oxidized ferredoxin + Pyruvate + CoA (R01196, EC 1.2.7.1). Catalysed by pyruvate-ferredoxin/flavodoxin oxidoreductase: nifJ (G7082_01080). Alternatively: Pyruvate + CoA + Oxidized flavodoxin <=> Acetyl-CoA + CO2 + Reduced flavodoxin (R10866, EC 1.2.8.1). Catalysed by pyruvate-ferredoxin/flavodoxin oxidoreductase: nifJ.
4. Enzyme N6-(dihydrolipoyl)lysine => Enzyme N6-(lipoyl)lysine. Enzyme N6-(dihydrolipoyl)lysine + NAD+ <=> Enzyme N6-(lipoyl)lysine + NADH + H+ (R07618, EC 1.8.1.4). Catalysed by dihydrolipoyl dehydrogenase: lpdA.

[Further reactions]
* Pyruvate => (S)-2-Acetolactate. (S)-2-Acetolactate + CO2 <=> 2 Pyruvate (R00226, EC 2.2.1.6). Catalysed by acetolactate synthase I/II/III large subunit: alsS.
* 3-Methyl-2-oxobutanoic acid <=> L-Valine. L-Valine + 2-Oxoglutarate <=> 3-Methyl-2-oxobutanoic acid + L-Glutamate (R01214, EC 2.6.1.42). Catalysed by branched-chain amino acid aminotransferase: G7082_10330.
* 2-Oxobutanoate => (S)-2-Aceto-2-hydroxybutanoate. Pyruvate + 2-Oxobutanoate <=> (S)-2-Aceto-2-hydroxybutanoate + CO2 (R08648, EC 2.2.1.6). Catalysed by acetolactate synthase I/II/III large subunit: alsS.
* (S)-3-Methyl-2-oxopentanoic acid <=> L-Isoleucine. L-Isoleucine + 2-Oxoglutarate <=> (S)-3-Methyl-2-oxopentanoic acid + L-Glutamate (R02199, EC 2.6.1.42). Catalysed by branched-chain amino acid aminotransferase: G7082_10330.
* L-Aspartate => 4-Phospho-L-aspartate. ATP + L-Aspartate <=> ADP + 4-Phospho-L-aspartate (R00480, EC 2.7.2.4). Catalysed by aspartate kinase: G7082_02455.
* 4-Phospho-L-aspartate => L-Aspartate 4-semialdehyde. L-Aspartate 4-semialdehyde + Orthophosphate + NADP+ <=> 4-Phospho-L-aspartate + NADPH + H+ (R02291, EC 1.2.1.11). Catalysed by aspartate-semialdehyde dehydrogenase: G7082_03470.
* 2-Oxoglutarate <=> L-Glutamate. L-Alanine + 2-Oxoglutarate <=> Pyruvate + L-Glutamate (R00258, EC 2.6.1.2). Catalysed by alanine-synthesizing transaminase: G7082_02690.
* 2-Oxoglutarate => Succinyl-CoA. 2-Oxoglutarate + CoA + NAD+ <=> Succinyl-CoA + CO2 + NADH + H+ (R08549, EC 1.2.1.105). Catalysed by dihydrolipoyl dehydrogenase: lpdA.
* 2-Oxoadipate => Glutaryl-CoA. 2-Oxoadipate + CoA + NAD+ <=> Glutaryl-CoA + CO2 + NADH + H+ (R01933, EC 1.2.1.-). Catalysed by dihydrolipoyl dehydrogenase: lpdA.
* (S)-2-Acetolactate => (R)-Acetoin. (S)-2-Acetolactate <=> (R)-Acetoin + CO2 (R02948, EC 4.1.1.5). Catalysed by acetolactate decarboxylase: budA (G7082_13845).
* 3-Methyl-2-oxobutanoic acid => 2-Methylpropanoyl-CoA. 3-Methyl-2-oxobutanoic acid + CoA + NAD+ <=> 2-Methylpropanoyl-CoA + CO2 + NADH + H+ (R01210, EC 1.2.1.25). Catalysed by 2-oxoisovalerate dehydrogenase E1 component subunit alpha: G7082_14710; 2-oxoisovalerate dehydrogenase E1 component subunit beta: G7082_14705; dihydrolipoyl dehydrogenase: lpdA; 2-oxoisovalerate dehydrogenase E2 component (dihydrolipoyl transacylase): G7082_14700.
* 2-Oxobutanoate <=> (S)-2-Aminobutanoate. (S)-2-Aminobutanoate + 2-Oxoglutarate <=> 2-Oxobutanoate + L-Glutamate (R10991, EC 2.6.1.42). Catalysed by branched-chain amino acid aminotransferase: G7082_10330.
* (S)-3-Methyl-2-oxopentanoic acid => (S)-2-Methylbutanoyl-CoA. (S)-3-Methyl-2-oxopentanoic acid + CoA + NAD+ <=> (S)-2-Methylbutanoyl-CoA + CO2 + NADH + H+ (R03171, EC 1.2.1.25). Catalysed by 2-oxoisovalerate dehydrogenase E1 component subunit alpha: G7082_14710; 2-oxoisovalerate dehydrogenase E1 component subunit beta: G7082_14705; dihydrolipoyl dehydrogenase: lpdA; 2-oxoisovalerate dehydrogenase E2 component (dihydrolipoyl transacylase): G7082_14700.
* 4-Methyl-2-oxopentanoate <=> L-Leucine. L-Leucine + 2-Oxoglutarate <=> 4-Methyl-2-oxopentanoate + L-Glutamate (R01090, EC 2.6.1.42). Catalysed by branched-chain amino acid aminotransferase: G7082_10330.
* 4-Methyl-2-oxopentanoate => 3-Methylbutanoyl-CoA. 4-Methyl-2-oxopentanoate + CoA + NAD+ <=> 3-Methylbutanoyl-CoA + CO2 + NADH + H+ (R01651, EC 1.2.1.25). Catalysed by 2-oxoisovalerate dehydrogenase E1 component subunit alpha: G7082_14710; 2-oxoisovalerate dehydrogenase E1 component subunit beta: G7082_14705; dihydrolipoyl dehydrogenase: lpdA; 2-oxoisovalerate dehydrogenase E2 component (dihydrolipoyl transacylase): G7082_14700.
* Links 2-Oxo-5-methylthiopentanoic acid and Homomethionine. 2-Oxo-5-methylthiopentanoic acid + L-Amino acid <=> Homomethionine + 2-Oxo acid (R08622, EC 2.6.1.-). Catalysed by branched-chain amino acid aminotransferase: G7082_10330.
* Links 2-Oxo-6-methylthiohexanoic acid and Dihomomethionine. 2-Oxo-6-methylthiohexanoic acid + L-Amino acid <=> Dihomomethionine + 2-Oxo acid (R08626, EC 2.6.1.-). Catalysed by branched-chain amino acid aminotransferase: G7082_10330.

Name of this pathway: 2-Oxocarboxylic acid metabolism - Vagococcus hydrophili
KEGG pathway vhy01210
Class: Pathway map

[Modules complete in this genome]
* Pyruvate oxidation, pyruvate => acetyl-CoA (M00307)
